# Metabolic pathways - Alteromonas algae (part 4 of 4)
KEGG pathway aale01100
Organism: Alteromonas algae (Prokaryotes > Bacteria > other Gammaproteobacteria > Alteromonas)
Genes are placed on KEGG's reference pathway by orthology. The organism may not use every step.
Only part of this genome's gene assignments is listed here.

[Further reactions]
(S)-3-Hydroxyisobutyrate <=> (S)-Methylmalonate semialdehyde. (S)-3-Hydroxyisobutyrate + NAD+ <=> (S)-Methylmalonate semialdehyde + NADH + H+ (R05066, EC 1.1.1.31). Catalysed by 3-hydroxyisobutyrate dehydrogenase: mmsB (ACOJRU_09135).
L-Phenylalanine <=> 2-Phenylacetamide. L-Phenylalanine + Oxygen <=> 2-Phenylacetamide + CO2 (R00698, EC 1.11.1.21). Catalysed by catalase-peroxidase: katG (ACOJRU_14280).
L-Phenylalanine <=> L-Tyrosine. Tetrahydrobiopterin + L-Phenylalanine + Oxygen <=> Dihydrobiopterin + L-Tyrosine + H2O (R01795, EC 1.14.16.1). Catalysed by phenylalanine-4-hydroxylase: phhA (ACOJRU_05015).
Mandelonitrile <=> Prunasin. Prunasin + H2O <=> Mandelonitrile + D-Glucose (R02558, EC 3.2.1.21). Catalysed by beta-glucosidase: ACOJRU_16340.
Prunasin <=> Amygdalin. Prunasin + D-Glucose <=> Amygdalin + H2O (R02985, EC 3.2.1.21). Catalysed by beta-glucosidase: ACOJRU_16340.
Quercetin <=> Isoquercitrin. Isoquercitrin + H2O <=> Quercetin + beta-D-Glucose (R13065, EC 3.2.1.21). Catalysed by beta-glucosidase: ACOJRU_16340.
4-Coumaryl alcohol <=> p-Hydroxyphenyl lignin (R04007, EC 1.11.1.21). Catalysed by catalase-peroxidase: katG.
Coniferyl alcohol <=> Guaiacyl lignin (R02596, EC 1.11.1.21). Catalysed by catalase-peroxidase: katG.
Sinapyl alcohol <=> Syringyl lignin (R03919, EC 1.11.1.21). Catalysed by catalase-peroxidase: katG.
Itaconate <=> Itaconyl-CoA. ATP + Itaconate + CoA <=> ADP + Orthophosphate + Itaconyl-CoA (R02404, EC 6.2.1.5). Catalysed by succinyl-CoA synthetase alpha subunit: sucD; succinyl-CoA synthetase beta subunit: sucC.
Glycerone phosphate <=> Methylglyoxal. Glycerone phosphate <=> Methylglyoxal + Orthophosphate (R01016, EC 4.2.3.3). Catalysed by methylglyoxal synthase: ACOJRU_01995.
GTP <=> GMP. GTP + H2O <=> GMP + Diphosphate (R00426, EC 3.6.1.9). Catalysed by nucleoside triphosphate diphosphatase: mazG.
GTP <=> Guanosine 3'-diphosphate 5'-triphosphate. ATP + GTP <=> AMP + Guanosine 3'-diphosphate 5'-triphosphate (R00429, EC 2.7.6.5). Catalysed by GTP pyrophosphokinase: relA (ACOJRU_03325); GTP diphosphokinase / guanosine-3',5'-bis(diphosphate) 3'-diphosphatase: spoT (ACOJRU_00710).
Guanosine 3',5'-bis(diphosphate) <=> GDP. Guanosine 3',5'-bis(diphosphate) + H2O <=> GDP + Diphosphate (R00336, EC 3.1.7.2). Catalysed by GTP diphosphokinase / guanosine-3',5'-bis(diphosphate) 3'-diphosphatase: spoT.
GDP <=> GTP. GTP + Pyruvate <=> GDP + Phosphoenolpyruvate (R00430, EC 2.7.1.40). Catalysed by pyruvate kinase: pyk.
Deoxyguanosine <=> dGMP. dGMP + H2O <=> Deoxyguanosine + Orthophosphate (R01968, EC 3.1.3.89). Catalysed by 5'-deoxynucleotidase: yfbR (ACOJRU_07995), yfbR (ACOJRU_10400).
Dihydrofolate <=> Folate. Dihydrofolate + NAD+ <=> Folate + NADH + H+ (R02235, EC 1.5.1.3). Catalysed by dihydrofolate reductase: folA.
Folate <=> Tetrahydrofolate. Tetrahydrofolate + 2 NAD+ <=> Folate + 2 NADH + 2 H+ (R00937, EC 1.5.1.3). Catalysed by dihydrofolate reductase: folA.
Tetrahydrofolate <=> 10-Formyltetrahydrofolate. 10-Formyltetrahydrofolate + H2O <=> Formate + Tetrahydrofolate (R00944, EC 3.5.1.10). Catalysed by formyltetrahydrofolate deformylase: purU (ACOJRU_01725).
Tetrahydrofolate <=> 10-Formyltetrahydrofolate. L-Methionyl-tRNA + 10-Formyltetrahydrofolate <=> Tetrahydrofolate + N-Formylmethionyl-tRNA (R03940, EC 2.1.2.9). Catalysed by methionyl-tRNA formyltransferase: fmt (ACOJRU_00095).
Tetrahydrofolate <=> 5,10-Methenyltetrahydrofolate. 5'-Phosphoribosylglycinamide + 5,10-Methenyltetrahydrofolate + H2O <=> 5'-Phosphoribosyl-N-formylglycinamide + Tetrahydrofolate (R04326, EC 2.1.2.2). Catalysed by phosphoribosylglycinamide formyltransferase 1: purN.
Folate <=> Tetrahydrofolate. Tetrahydrofolate + 2 NADP+ <=> Folate + 2 NADPH + 2 H+ (R00940, EC 1.5.1.3). Catalysed by dihydrofolate reductase: folA.
Dihydrofolate <=> Folate. Dihydrofolate + NADP+ <=> Folate + NADPH + H+ (R02236, EC 1.5.1.3). Catalysed by dihydrofolate reductase: folA.
Thiosulfate <=> Sulfite. Thiosulfate + Cyanide ion <=> Sulfite + Thiocyanate (R01931, EC 2.8.1.1). Catalysed by thiosulfate sulfurtransferase: glpE (ACOJRU_00340).
AMP <=> Adenine. AMP + H2O <=> Adenine + D-Ribose 5-phosphate (R00182, EC 3.2.2.4). Catalysed by pyrimidine/purine-5'-nucleotide nucleosidase: ppnN (ACOJRU_04245).
AMP <=> Adenine. AMP + Diphosphate <=> Adenine + 5-Phospho-alpha-D-ribose 1-diphosphate (R00190, EC 2.4.2.7). Catalysed by adenine phosphoribosyltransferase: apt (ACOJRU_11465).
ATP <=> AMP. ATP + H2O <=> AMP + Diphosphate (R00087, EC 3.6.1.9). Catalysed by nucleoside triphosphate diphosphatase: mazG.
dATP <=> dADP. dATP + Pyruvate <=> dADP + Phosphoenolpyruvate (R01138, EC 2.7.1.40). Catalysed by pyruvate kinase: pyk.
dAMP <=> Deoxyadenosine. dAMP + H2O <=> Deoxyadenosine + Orthophosphate (R02088, EC 3.1.3.89). Catalysed by 5'-deoxynucleotidase: yfbR.
1-(5'-Phosphoribosyl)-5-amino-4-imidazolecarboxamide <=> 5-Amino-4-imidazolecarboxyamide. 1-(5'-Phosphoribosyl)-5-amino-4-imidazolecarboxamide + Diphosphate <=> 5-Amino-4-imidazolecarboxyamide + 5-Phospho-alpha-D-ribose 1-diphosphate (R04378, EC 2.4.2.7). Catalysed by adenine phosphoribosyltransferase: apt.
Dimethylallyl diphosphate <=> tRNA containing 6-isopentenyladenosine. Dimethylallyl diphosphate + tRNA adenine <=> Diphosphate + tRNA containing 6-isopentenyladenosine (R01122, EC 2.5.1.75). Catalysed by tRNA dimethylallyltransferase: miaA (ACOJRU_16175).
D-Fructose 1-phosphate <=> Glycerone phosphate. D-Fructose 1-phosphate <=> Glycerone phosphate + D-Glyceraldehyde (R02568, EC 4.1.2.13). Catalysed by fructose-bisphosphate aldolase, class II: fbaA.
beta-D-Glucose <=> beta-D-Glucose 6-phosphate. ATP + beta-D-Glucose <=> ADP + beta-D-Glucose 6-phosphate (R01600, EC 2.7.1.2). Catalysed by glucokinase: glk.
CTP <=> CMP. CTP + H2O <=> CMP + Diphosphate (R00515, EC 3.6.1.9). Catalysed by nucleoside triphosphate diphosphatase: mazG.
CMP <=> Cytosine. CMP + H2O <=> Cytosine + D-Ribose 5-phosphate (R00510, EC 3.2.2.10). Catalysed by pyrimidine/purine-5'-nucleotide nucleosidase: ppnN.
Cytidine <=> Uridine. Cytidine + H2O <=> Uridine + Ammonia (R01878, EC 3.5.4.5). Catalysed by cytidine deaminase: cdd (ACOJRU_09685).
CMP <=> Cytidine. ATP + Cytidine <=> ADP + CMP (R00513, EC 2.7.1.48). Catalysed by uridine kinase: udk (ACOJRU_14815).
CMP <=> Cytidine. UTP + Cytidine <=> UDP + CMP (R00516). Catalysed by uridine kinase: udk.
CMP <=> Cytidine. GTP + Cytidine <=> GDP + CMP (R00517, EC 2.7.1.48). Catalysed by uridine kinase: udk.
CMP <=> Cytidine. dATP + Cytidine <=> dADP + CMP (R01548). Catalysed by uridine kinase: udk.
CMP <=> Cytidine. dGTP + Cytidine <=> dGDP + CMP (R02091). Catalysed by uridine kinase: udk.
CMP <=> Cytidine. dCTP + Cytidine <=> dCDP + CMP (R02371). Catalysed by uridine kinase: udk.
CMP <=> Cytidine. dUTP + Cytidine <=> dUDP + CMP (R02372). Catalysed by uridine kinase: udk.
CDP <=> CMP. ATP + CMP <=> ADP + CDP (R00512, EC 2.7.4.25). Catalysed by CMP/dCMP kinase: cmk (ACOJRU_08455).
dCTP <=> dUTP. dCTP + H2O <=> dUTP + Ammonia (R02325, EC 3.5.4.13). Catalysed by dCTP deaminase: dcd (ACOJRU_10830).
dUDP <=> dUMP. ATP + dUMP <=> ADP + dUDP (R02098, EC 2.7.4.9). Catalysed by dTMP kinase: tmk.
L-Serine <=> 5,10-Methylenetetrahydromethanopterin. L-Serine + 5,6,7,8-Tetrahydromethanopterin <=> 5,10-Methylenetetrahydromethanopterin + Glycine + H2O (R09099, EC 2.1.2.1). Catalysed by glycine hydroxymethyltransferase: glyA.
Uroporphyrinogen I <=> Coproporphyrinogen I. Uroporphyrinogen I <=> Coproporphyrinogen I + 4 CO2 (R04972, EC 4.1.1.37). Catalysed by uroporphyrinogen decarboxylase: hemE.
Heme <=> Heme O. Heme + H2O + trans,trans-Farnesyl diphosphate <=> Heme O + Diphosphate (R07411, EC 2.5.1.141). Catalysed by heme o synthase: cyoE (ACOJRU_17090).
Hydroxyproline <=> L-1-Pyrroline-3-hydroxy-5-carboxylate. Hydroxyproline + NAD+ <=> L-1-Pyrroline-3-hydroxy-5-carboxylate + NADH + H+ (R03291, EC 1.5.1.2). Catalysed by pyrroline-5-carboxylate reductase: proC.
Hydroxyproline <=> L-1-Pyrroline-3-hydroxy-5-carboxylate. Hydroxyproline + NADP+ <=> L-1-Pyrroline-3-hydroxy-5-carboxylate + NADPH + H+ (R03293, EC 1.5.1.2). Catalysed by pyrroline-5-carboxylate reductase: proC.
alpha-D-Ribose 1-phosphate <=> D-Ribose 5-phosphate (R01057, EC 5.4.2.2). Catalysed by phosphoglucomutase: pgm.
UMP <=> UTP. UTP + H2O <=> UMP + Diphosphate (R00662, EC 3.6.1.9). Catalysed by nucleoside triphosphate diphosphatase: mazG.
UMP <=> Uracil. UMP + Diphosphate <=> Uracil + 5-Phospho-alpha-D-ribose 1-diphosphate (R00966, EC 2.4.2.9). Catalysed by uracil phosphoribosyltransferase: upp (ACOJRU_12645).
UMP <=> Uridine. UTP + Uridine <=> UDP + UMP (R00967). Catalysed by uridine kinase: udk.
UMP <=> Uridine. GTP + Uridine <=> GDP + UMP (R00968, EC 2.7.1.48). Catalysed by uridine kinase: udk.
UMP <=> Uridine. ITP + Uridine <=> IDP + UMP (R00970). Catalysed by uridine kinase: udk.
UMP <=> Uridine. dGTP + Uridine <=> dGDP + UMP (R01880). Catalysed by uridine kinase: udk.
UMP <=> Uridine. dTTP + Uridine <=> dTDP + UMP (R02097). Catalysed by uridine kinase: udk.
UMP <=> Uridine. dCTP + Uridine <=> dCDP + UMP (R02327). Catalysed by uridine kinase: udk.
UMP <=> Uridine. dUTP + Uridine <=> dUDP + UMP (R02332). Catalysed by uridine kinase: udk.
UMP <=> Uracil. UMP + H2O <=> Uracil + D-Ribose 5-phosphate (R12955, EC 3.2.2.10). Catalysed by pyrimidine/purine-5'-nucleotide nucleosidase: ppnN.
Inositol 1-phosphate <=> myo-Inositol. Inositol 1-phosphate + H2O <=> myo-Inositol + Orthophosphate (R01185, EC 3.1.3.25). Catalysed by myo-inositol-1(or 4)-monophosphatase: suhB.
Menaquinone <=> Menaquinol. Menaquinone + H+ + NADH <=> Menaquinol + NAD+ (R02964, EC 1.6.5.2). Catalysed by NAD(P)H dehydrogenase (quinone): wrbA (ACOJRU_08355).
2-Polyprenyl-6-methoxyphenol <=> 2-Polyprenyl-6-methoxy-1,4-benzoquinone. 2-Polyprenyl-6-methoxyphenol + Oxygen <=> 2-Polyprenyl-6-methoxy-1,4-benzoquinone + H2O (R08773, EC 1.14.13.-). Catalysed by 2-octaprenyl-6-methoxyphenol hydroxylase: ubiH.
UDP-N-acetylmuramoyl-L-alanyl-D-glutamyl-6-carboxy-L-lysyl-D-alanyl-D-alanine <=> Undecaprenyl-diphospho-N-acetylmuramoyl-L-alanyl-D-glutamyl-meso-2,6-diaminopimeloyl-D-alanyl-D-alanine. UDP-N-acetylmuramoyl-L-alanyl-D-glutamyl-6-carboxy-L-lysyl-D-alanyl-D-alanine + di-trans,poly-cis-Undecaprenyl phosphate <=> UMP + Undecaprenyl-diphospho-N-acetylmuramoyl-L-alanyl-D-glutamyl-meso-2,6-diaminopimeloyl-D-alanyl-D-alanine (R05630, EC 2.7.8.13). Catalysed by phospho-N-acetylmuramoyl-pentapeptide-transferase: mraY (ACOJRU_13260).
Undecaprenyl-diphospho-N-acetylmuramoyl-L-alanyl-D-glutamyl-meso-2,6-diaminopimeloyl-D-alanyl-D-alanine <=> Undecaprenyl-diphospho-N-acetylmuramoyl-(N-acetylglucosamine)-L-alanyl-D-glutamyl-meso-2,6-diaminopimeloyl-D-alanyl-D-alanine. Undecaprenyl-diphospho-N-acetylmuramoyl-L-alanyl-D-glutamyl-meso-2,6-diaminopimeloyl-D-alanyl-D-alanine + UDP-N-acetyl-alpha-D-glucosamine <=> Undecaprenyl-diphospho-N-acetylmuramoyl-(N-acetylglucosamine)-L-alanyl-D-glutamyl-meso-2,6-diaminopimeloyl-D-alanyl-D-alanine + UDP (R05032, EC 2.4.1.227). Catalysed by UDP-N-acetylglucosamine--N-acetylmuramyl-(pentapeptide) pyrophosphoryl-undecaprenol N-acetylglucosamine transferase: murG (ACOJRU_13245).
UDP-glucose <=> D-Glucose 1-phosphate. UDP-glucose + H2O <=> UMP + D-Glucose 1-phosphate (R00287, EC 3.6.1.9). Catalysed by nucleoside triphosphate diphosphatase: mazG.
UDP-glucose <=> Cellulose. UDP-glucose + Cellulose <=> UDP + Cellulose (R02889, EC 2.4.1.12). Catalysed by cellulose synthase (UDP-forming): bcsA (ACOJRU_14585).
Cellobiose <=> D-Glucose. Cellobiose + H2O <=> 2 D-Glucose (R00306, EC 3.2.1.21). Catalysed by beta-glucosidase: ACOJRU_16340.
Cellodextrin <=> Cellobiose. Cellodextrin + (n-2) H2O <=> (n-2) D-Glucose + Cellobiose (R02887, EC 3.2.1.21). Catalysed by beta-glucosidase: ACOJRU_16340.
beta-D-Glucoside <=> D-Glucose. beta-D-Glucoside + H2O <=> D-Glucose + ROH (R03527, EC 3.2.1.21). Catalysed by beta-glucosidase: ACOJRU_16340.
L-Formylkynurenine <=> Formylanthranilate. L-Formylkynurenine + H2O <=> Formylanthranilate + L-Alanine (R03936, EC 3.7.1.3). Catalysed by kynureninase: kynU.
Anthranilate <=> L-Kynurenine. L-Kynurenine + H2O <=> Anthranilate + L-Alanine (R00987, EC 3.7.1.3). Catalysed by kynureninase: kynU.
3-Hydroxyanthranilate <=> Cinnavalininate. 2 3-Hydroxyanthranilate + 4 Oxygen <=> Cinnavalininate + 2 Superoxide + 2 Hydrogen peroxide + 2 H+ (R02670, EC 1.11.1.21). Catalysed by catalase-peroxidase: katG.
Nicotinate D-ribonucleotide <=> Deamino-NAD+. Deamino-NAD+ + H2O <=> AMP + Nicotinate D-ribonucleotide (R03004, EC 3.6.1.22, 3.6.1.9). Catalysed by NAD+ diphosphatase: nudC (ACOJRU_16215); nucleoside triphosphate diphosphatase: mazG.
NAD+ <=> NADP+. ATP + NAD+ <=> ADP + NADP+ (R00104, EC 2.7.1.23). Catalysed by NAD+ kinase: nadK (ACOJRU_06445).
NAD+ <=> NADP+. NADPH + NAD+ <=> NADP+ + NADH (R00112, EC 1.6.1.1). Catalysed by NAD(P) transhydrogenase: sthA (ACOJRU_14400).
NAD+ <=> Nicotinamide. NAD+ + Histone N6-acetyl-L-lysine + H2O <=> Nicotinamide + Histone-L-lysine + O-Acetyl-ADP-ribose + H+ (R10633, EC 2.3.1.286). Catalysed by NAD-dependent protein deacetylase/lipoamidase: cobB (ACOJRU_08645).
NAD+ <=> Nicotinamide. NAD+ + Protein N6-acetyl-L-lysine + H2O <=> Nicotinamide + Protein lysine + O-Acetyl-ADP-ribose + H+ (R10634, EC 2.3.1.286). Catalysed by NAD-dependent protein deacetylase/lipoamidase: cobB.
dGDP <=> dGTP. dGTP + Pyruvate <=> dGDP + Phosphoenolpyruvate (R01858, EC 2.7.1.40). Catalysed by pyruvate kinase: pyk.
dCDP <=> dCMP. ATP + dCMP <=> ADP + dCDP (R01665, EC 2.7.4.25). Catalysed by CMP/dCMP kinase: cmk.
L-Alanine <=> D-Alanine (R00401, EC 5.1.1.1). Catalysed by alanine racemase: alr (ACOJRU_02320).
Indole <=> L-Tryptophan. L-Serine + Indole <=> L-Tryptophan + H2O (R00674, EC 4.2.1.20). Catalysed by tryptophan synthase alpha chain: trpA; tryptophan synthase beta chain: trpB.
dTTP <=> dTMP. dTTP + H2O <=> dTMP + Diphosphate (R11323, EC 3.6.1.9). Catalysed by nucleoside triphosphate diphosphatase: mazG.
dTMP <=> Thymine. dTMP + H2O <=> Thymine + 2-Deoxy-D-ribose 1-phosphate (R12956, EC 3.2.2.10). Catalysed by pyrimidine/purine-5'-nucleotide nucleosidase: ppnN.
Thymidine <=> dTMP. dTMP + H2O <=> Thymidine + Orthophosphate (R01569, EC 3.1.3.89). Catalysed by 5'-deoxynucleotidase: yfbR.
7,8-Diaminononanoate <=> 8-Amino-7-(carboxyamino)nonanoate. 7,8-Diaminononanoate + CO2 <=> 8-Amino-7-(carboxyamino)nonanoate (R12933, EC 6.3.3.3). Catalysed by dethiobiotin synthetase: bioD.
3-Hydroxypimeloyl-CoA <=> 3-Oxopimeloyl-CoA. 3-Hydroxypimeloyl-CoA + NAD+ <=> 3-Oxopimeloyl-CoA + NADH + H+ (R05305, EC 1.1.1.35). Catalysed by 3-hydroxyacyl-CoA dehydrogenase / enoyl-CoA hydratase / 3-hydroxybutyryl-CoA epimerase: fadJ; 3-hydroxyacyl-CoA dehydrogenase / enoyl-CoA hydratase / 3-hydroxybutyryl-CoA epimerase / enoyl-CoA isomerase: fadB; 3-hydroxyacyl-CoA dehydrogenase: ACOJRU_07775.
3-Oxopimeloyl-CoA <=> Glutaryl-CoA. 3-Oxopimeloyl-CoA + CoA <=> Glutaryl-CoA + Acetyl-CoA (R05586, EC 2.3.1.16). Catalysed by acetyl-CoA acyltransferase: fadI.
Biotin <=> Biotinyl-5'-AMP. ATP + Biotin <=> Diphosphate + Biotinyl-5'-AMP (R01074, EC 6.3.4.15). Catalysed by BirA family transcriptional regulator, biotin operon repressor / biotin---[acetyl-CoA-carboxylase] ligase: birA (ACOJRU_14950).
Biotinyl-5'-AMP <=> Holo-[carboxylase]. Biotinyl-5'-AMP + Apo-[carboxylase] <=> AMP + Holo-[carboxylase] (R05145, EC 6.3.4.15). Catalysed by BirA family transcriptional regulator, biotin operon repressor / biotin---[acetyl-CoA-carboxylase] ligase: birA.
Maltose <=> D-Glucose. Amylose + n D-Glucose <=> n Maltose (R05196, EC 2.4.1.25). Catalysed by 4-alpha-glucanotransferase: malQ.
Tetrahydrobiopterin <=> 4a-Hydroxytetrahydrobiopterin. L-Phenylalanine + Tetrahydrobiopterin + Oxygen <=> L-Tyrosine + 4a-Hydroxytetrahydrobiopterin (R07211, EC 1.14.16.1). Catalysed by phenylalanine-4-hydroxylase: phhA.
Tetrahydrobiopterin <=> 7,8-Dihydrobiopterin. Tetrahydrobiopterin + NADP+ <=> 7,8-Dihydrobiopterin + NADPH + H+ (R11765, EC 1.5.1.3). Catalysed by dihydrofolate reductase: folA.
Naringenin <=> Naringenin 7-O-beta-D-glucoside. Naringenin 7-O-beta-D-glucoside + H2O <=> Naringenin + beta-D-Glucose (R13081, EC 3.2.1.21). Catalysed by beta-glucosidase: ACOJRU_16340.
(S)-4-Hydroxymandelonitrile <=> Dhurrin. Dhurrin + H2O <=> (S)-4-Hydroxymandelonitrile + beta-D-Glucose (R10035, EC 3.2.1.21). Catalysed by beta-glucosidase: ACOJRU_16340.
S-Formylglutathione <=> Formate. S-Formylglutathione + H2O <=> Formate + Glutathione (R00527, EC 3.1.2.12). Catalysed by S-formylglutathione hydrolase: fghA (ACOJRU_14475).
5-Oxoproline <=> L-Glutamate. ATP + 5-Oxoproline + 2 H2O <=> ADP + Orthophosphate + L-Glutamate (R00251, EC 3.5.2.9). Catalysed by 5-oxoprolinase (ATP-hydrolysing) subunit A: ACOJRU_08040.
Propanoate <=> Propanoyl-CoA. ATP + Propanoate + CoA <=> AMP + Diphosphate + Propanoyl-CoA (R00925, EC 6.2.1.1). Catalysed by acetyl-CoA synthetase: acs.
myo-Inositol 4-phosphate <=> myo-Inositol. myo-Inositol 4-phosphate + H2O <=> myo-Inositol + Orthophosphate (R01186, EC 3.1.3.25). Catalysed by myo-inositol-1(or 4)-monophosphatase: suhB.
N-Methylhydantoin <=> N-Carbamoylsarcosine. ATP + N-Methylhydantoin + 2 H2O <=> ADP + Orthophosphate + N-Carbamoylsarcosine (R03187, EC 3.5.2.14). Catalysed by N-methylhydantoinase B: ACOJRU_14970.
L-Glutamate 5-semialdehyde <=> L-Glutamate. L-Glutamate 5-semialdehyde + NAD+ + H2O <=> L-Glutamate + NADH + H+ (R00245, EC 1.2.1.88). Catalysed by RHH-type transcriptional regulator, proline utilization regulon repressor / proline dehydrogenase / delta 1-pyrroline-5-carboxylate dehydrogenase: putA.
3'-Phosphoadenylyl sulfate <=> Adenylyl sulfate. 3'-Phosphoadenylyl sulfate + H2O <=> Adenylyl sulfate + Orthophosphate (R00508, EC 3.1.3.7). Catalysed by 3'(2'), 5'-bisphosphate nucleotidase: cysQ (ACOJRU_05560), cysQ (ACOJRU_16935).
Raffinose <=> Sucrose. Raffinose + H2O <=> D-Galactose + Sucrose (R01103, EC 3.2.1.22). Catalysed by alpha-galactosidase: ACOJRU_01120.
Melibiose <=> D-Glucose. Melibiose + H2O <=> D-Galactose + D-Glucose (R01101, EC 3.2.1.22). Catalysed by alpha-galactosidase: ACOJRU_01120.
D-Gal alpha 1->6D-Gal alpha 1->6D-Glucose <=> D-Galactose. D-Gal alpha 1->6D-Gal alpha 1->6D-Glucose + H2O <=> D-Galactose + Melibiose (R05549, EC 3.2.1.22). Catalysed by alpha-galactosidase: ACOJRU_01120.
Raffinose <=> Stachyose. Stachyose + H2O <=> Raffinose + D-Galactose (R03634, EC 3.2.1.22). Catalysed by alpha-galactosidase: ACOJRU_01120.
sn-Glycerol 3-phosphate <=> Glycerone phosphate. sn-Glycerol 3-phosphate + NAD+ <=> Glycerone phosphate + NADH + H+ (R00842, EC 1.1.1.94). Catalysed by glycerol-3-phosphate dehydrogenase (NAD(P)+): gpsA (ACOJRU_02025).
sn-Glycerol 3-phosphate <=> Glycerone phosphate. sn-Glycerol 3-phosphate + NADP+ <=> Glycerone phosphate + NADPH + H+ (R00844, EC 1.1.1.94). Catalysed by glycerol-3-phosphate dehydrogenase (NAD(P)+): gpsA.
sn-Glycerol 3-phosphate <=> Glycerol. ATP + Glycerol <=> ADP + sn-Glycerol 3-phosphate (R00847, EC 2.7.1.30). Catalysed by glycerol kinase: glpK (ACOJRU_01145).
sn-Glycerol 3-phosphate <=> Glycerone phosphate. sn-Glycerol 3-phosphate + FAD <=> Glycerone phosphate + FADH2 (R00848, EC 1.1.5.3). Catalysed by glycerol-3-phosphate dehydrogenase: glpD (ACOJRU_01155).
N-Acetyl-D-glucosamine 6-phosphate <=> D-Glucosamine 6-phosphate. N-Acetyl-D-glucosamine 6-phosphate + H2O <=> D-Glucosamine 6-phosphate + Acetate (R02059, EC 3.5.1.25). Catalysed by N-acetylglucosamine-6-phosphate deacetylase: nagA (ACOJRU_01555).
N-Acetyl-D-glucosamine 6-phosphate <=> N-Acetylmuramic acid 6-phosphate. (R)-Lactate + N-Acetyl-D-glucosamine 6-phosphate <=> N-Acetylmuramic acid 6-phosphate + H2O (R08555, EC 4.2.1.126). Catalysed by N-acetylmuramic acid 6-phosphate etherase: murQ (ACOJRU_02315).
Lactosylceramide <=> Globotriaosylceramide. H2O + Globotriaosylceramide <=> D-Galactose + Lactosylceramide (R05961, EC 3.2.1.22). Catalysed by alpha-galactosidase: ACOJRU_01120.
CDP-diacylglycerol <=> Phosphatidylglycerophosphate. CDP-diacylglycerol + sn-Glycerol 3-phosphate <=> CMP + Phosphatidylglycerophosphate (R01801, EC 2.7.8.5). Catalysed by CDP-diacylglycerol---glycerol-3-phosphate 3-phosphatidyltransferase: pgsA (ACOJRU_08605).
D-Glucose 6-phosphate <=> D-Glucose. ATP + D-Glucose <=> ADP + D-Glucose 6-phosphate (R00299, EC 2.7.1.2). Catalysed by glucokinase: glk.
D-Glucose 6-phosphate <=> D-Fructose 6-phosphate (R00771, EC 5.3.1.9). Catalysed by glucose-6-phosphate isomerase: pgi.
Glutathione <=> Cys-Gly. Glutathione + H2O <=> Cys-Gly + L-Glutamate (R00494, EC 3.4.19.13). Catalysed by gamma-glutamyltranspeptidase / glutathione hydrolase: ggt (ACOJRU_01775), ggt (ACOJRU_02290), ggt (ACOJRU_08240).
Cys-Gly <=> Glycine + L-Cysteine. Cys-Gly + H2O <=> L-Cysteine + Glycine (R00899, EC 3.4.11.1, 3.4.11.2, 3.4.11.23). Catalysed by leucyl aminopeptidase: pepA (ACOJRU_13980); aminopeptidase N: pepN (ACOJRU_08895); PepB aminopeptidase: pepB (ACOJRU_15750).
Glutathione <=> (5-L-Glutamyl)-L-amino acid. Glutathione + L-Amino acid <=> Cys-Gly + (5-L-Glutamyl)-L-amino acid (R01262, EC 2.3.2.2). Catalysed by gamma-glutamyltranspeptidase / glutathione hydrolase: ggt.
R-S-Glutathione <=> R-S-Cysteinylglycine. R-S-Glutathione + H2O <=> R-S-Cysteinylglycine + L-Glutamate (R03916, EC 2.3.2.2). Catalysed by gamma-glutamyltranspeptidase / glutathione hydrolase: ggt.
R-S-Cysteinylglycine <=> S-Substituted L-cysteine. R-S-Cysteinylglycine + H2O <=> S-Substituted L-cysteine + Glycine (R04951, EC 3.4.11.1, 3.4.11.2, 3.4.11.23). Catalysed by leucyl aminopeptidase: pepA; aminopeptidase N: pepN; PepB aminopeptidase: pepB.
Glutathione disulfide <=> Glutathione. 2 Glutathione + NADP+ <=> Glutathione disulfide + NADPH + H+ (R00115, EC 1.8.1.7). Catalysed by glutathione reductase (NADPH): gorA (ACOJRU_15525).
Peptide <=> L-Proline. Peptide + H2O <=> L-Proline + Peptide (R00135, EC 3.4.11.5). Catalysed by proline iminopeptidase: pip (ACOJRU_15685).
L-Asparagine <=> L-Aspartate. L-Asparagine + H2O <=> L-Aspartate + Ammonia (R00485, EC 3.5.1.1). Catalysed by L-asparaginase: ansA (ACOJRU_09910).
L-Asparagine <=> L-Aspartate. ATP + L-Aspartate + L-Glutamine + H2O <=> AMP + Diphosphate + L-Asparagine + L-Glutamate (R00578, EC 6.3.5.4). Catalysed by asparagine synthase (glutamine-hydrolysing): asnB (ACOJRU_05525), asnB (ACOJRU_12415).
ITP <=> IMP. ITP + H2O <=> IMP + Diphosphate (R00720, EC 3.6.1.66, 3.6.1.8). Catalysed by nucleoside triphosphate diphosphatase: mazG.
ITP <=> IDP. ATP + IDP <=> ADP + ITP (R00722, EC 2.7.4.6). Catalysed by nucleoside-diphosphate kinase: ndk.
Ethanol <=> Acetaldehyde. Ethanol + NADP+ <=> Acetaldehyde + NADPH + H+ (R00746, EC 1.1.1.2). Catalysed by alcohol/geraniol dehydrogenase (NADP+): ahr (ACOJRU_06770).
ADP-ribose <=> D-Ribose 5-phosphate. ADP-ribose + H2O <=> AMP + D-Ribose 5-phosphate (R01054, EC 3.6.1.13, 3.6.1.-). Catalysed by ADP-ribose diphosphatase: nudF (ACOJRU_02820); ADP compounds hydrolase: nudE (ACOJRU_16930).
Deoxycytidine <=> dCMP. dCMP + H2O <=> Deoxycytidine + Orthophosphate (R01664, EC 3.1.3.89). Catalysed by 5'-deoxynucleotidase: yfbR.
O-Acetyl-L-homoserine <=> L-Homoserine. Acetyl-CoA + L-Homoserine <=> CoA + O-Acetyl-L-homoserine (R01776, EC 2.3.1.31). Catalysed by homoserine O-succinyltransferase/O-acetyltransferase: metA.
Nicotinamide D-ribonucleotide <=> NAD+. NAD+ + H2O <=> AMP + Nicotinamide D-ribonucleotide (R00103, EC 3.6.1.22, 3.6.1.9). Catalysed by NAD+ diphosphatase: nudC; nucleoside triphosphate diphosphatase: mazG.
Nicotinamide D-ribonucleotide <=> NAD+. ATP + Nicotinamide D-ribonucleotide <=> Diphosphate + NAD+ (R00137, EC 2.7.7.18). Catalysed by nicotinate-nucleotide adenylyltransferase: nadD.
Deoxycytidine <=> Deoxyuridine. Deoxycytidine + H2O <=> Deoxyuridine + Ammonia (R02485, EC 3.5.4.5). Catalysed by cytidine deaminase: cdd.
Deoxyuridine <=> dUMP. dUMP + H2O <=> Deoxyuridine + Orthophosphate (R02102, EC 3.1.3.89). Catalysed by 5'-deoxynucleotidase: yfbR.
(R)-S-Lactoylglutathione <=> Methylglyoxal. (R)-S-Lactoylglutathione <=> Glutathione + Methylglyoxal (R02530, EC 4.4.1.5). Catalysed by lactoylglutathione lyase: gloA (ACOJRU_05345), gloA (ACOJRU_12735).
beta-D-Fructose 6-phosphate <=> alpha-D-Glucose 6-phosphate. alpha-D-Glucose 6-phosphate <=> beta-D-Fructose 6-phosphate (R02740, EC 5.3.1.9). Catalysed by glucose-6-phosphate isomerase: pgi.
(3R)-3-Hydroxyacyl-[acyl-carrier protein] <=> trans-2,3-Dehydroacyl-[acyl-carrier protein]. (3R)-3-Hydroxyacyl-[acyl-carrier protein] <=> trans-2,3-Dehydroacyl-[acyl-carrier protein] + H2O (R10208, EC 4.2.1.59). Catalysed by 3-hydroxyacyl-[acyl-carrier protein] dehydratase / trans-2-decenoyl-[acyl-carrier protein] isomerase: fabA.
UDP-N-acetylmuramoyl-L-alanine <=> UDP-N-acetylmuramoyl-L-alanyl-D-glutamate. ATP + UDP-N-acetylmuramoyl-L-alanine + D-Glutamate <=> ADP + Orthophosphate + UDP-N-acetylmuramoyl-L-alanyl-D-glutamate (R02783, EC 6.3.2.9). Catalysed by UDP-N-acetylmuramoylalanine--D-glutamate ligase: murD (ACOJRU_13255).
UDPMurNAc(oyl-L-Ala-D-gamma-Glu-L-Lys-D-Ala-D-Ala) <=> MurAc(oyl-L-Ala-D-gamma-Glu-L-Lys-D-Ala-D-Ala)-diphospho-undecaprenol. UDPMurNAc(oyl-L-Ala-D-gamma-Glu-L-Lys-D-Ala-D-Ala) + di-trans,poly-cis-Undecaprenyl phosphate <=> UMP + MurAc(oyl-L-Ala-D-gamma-Glu-L-Lys-D-Ala-D-Ala)-diphospho-undecaprenol (R05629, EC 2.7.8.13). Catalysed by phospho-N-acetylmuramoyl-pentapeptide-transferase: mraY.
MurAc(oyl-L-Ala-D-gamma-Glu-L-Lys-D-Ala-D-Ala)-diphospho-undecaprenol <=> Undecaprenyl-diphospho-N-acetylmuramoyl-(N-acetylglucosamine)-L-alanyl-gamma-D-glutamyl-L-lysyl-D-alanyl-D-alanine. MurAc(oyl-L-Ala-D-gamma-Glu-L-Lys-D-Ala-D-Ala)-diphospho-undecaprenol + UDP-N-acetyl-alpha-D-glucosamine <=> Undecaprenyl-diphospho-N-acetylmuramoyl-(N-acetylglucosamine)-L-alanyl-gamma-D-glutamyl-L-lysyl-D-alanyl-D-alanine + UDP (R05662, EC 2.4.1.227). Catalysed by UDP-N-acetylglucosamine--N-acetylmuramyl-(pentapeptide) pyrophosphoryl-undecaprenol N-acetylglucosamine transferase: murG.
Carbamate <=> Carbamoyl phosphate. ATP + Carbamate <=> ADP + Carbamoyl phosphate (R01395, EC 6.3.5.5). Catalysed by carbamoyl-phosphate synthase small subunit: carA.
Glutaminyl-tRNA <=> L-Glutamine. ATP + L-Glutamine + tRNA(Gln) <=> AMP + Diphosphate + Glutaminyl-tRNA (R03652, EC 6.1.1.18). Catalysed by glutaminyl-tRNA synthetase: glnS (ACOJRU_09215).
Phylloquinone <=> Phylloquinol. Phylloquinone + NADH + H+ <=> Phylloquinol + NAD+ (R03816, EC 1.6.5.2). Catalysed by NAD(P)H dehydrogenase (quinone): wrbA.
3-Hydroxyisovaleryl-CoA <=> 3-Methylcrotonyl-CoA. 3-Hydroxyisovaleryl-CoA <=> 3-Methylcrotonyl-CoA + H2O (R04137, EC 4.2.1.17). Catalysed by 3-hydroxyacyl-CoA dehydrogenase / enoyl-CoA hydratase / 3-hydroxybutyryl-CoA epimerase: fadJ; 3-hydroxyacyl-CoA dehydrogenase / enoyl-CoA hydratase / 3-hydroxybutyryl-CoA epimerase / enoyl-CoA isomerase: fadB.
alpha-D-Galactosyl-(1->4)-beta-D-galactosyl-(1->4)-beta-D-glucosyl-(1<->1)-ceramide <=> Lactosylceramide. alpha-D-Galactosyl-(1->4)-beta-D-galactosyl-(1->4)-beta-D-glucosyl-(1<->1)-ceramide + H2O <=> D-Galactose + Lactosylceramide (R03618, EC 3.2.1.22). Catalysed by alpha-galactosidase: ACOJRU_01120.
(2S,3S)-3-Hydroxy-2-methylbutanoyl-CoA <=> 2-Methylacetoacetyl-CoA. (2S,3S)-3-Hydroxy-2-methylbutanoyl-CoA + NAD+ <=> 2-Methylacetoacetyl-CoA + NADH + H+ (R04203, EC 1.1.1.35). Catalysed by 3-hydroxyacyl-CoA dehydrogenase / enoyl-CoA hydratase / 3-hydroxybutyryl-CoA epimerase: fadJ; 3-hydroxyacyl-CoA dehydrogenase / enoyl-CoA hydratase / 3-hydroxybutyryl-CoA epimerase / enoyl-CoA isomerase: fadB.
(2S,3S)-3-Hydroxy-2-methylbutanoyl-CoA <=> 2-Methylbut-2-enoyl-CoA. (2S,3S)-3-Hydroxy-2-methylbutanoyl-CoA <=> 2-Methylbut-2-enoyl-CoA + H2O (R04204, EC 4.2.1.17). Catalysed by 3-hydroxyacyl-CoA dehydrogenase / enoyl-CoA hydratase / 3-hydroxybutyryl-CoA epimerase: fadJ; 3-hydroxyacyl-CoA dehydrogenase / enoyl-CoA hydratase / 3-hydroxybutyryl-CoA epimerase / enoyl-CoA isomerase: fadB.
Selenohomocysteine <=> L-Selenomethionine. Selenohomocysteine + 5-Methyltetrahydropteroyltri-L-glutamate <=> L-Selenomethionine + Tetrahydropteroyltri-L-glutamate (R09365, EC 2.1.1.13). Catalysed by 5-methyltetrahydrofolate--homocysteine methyltransferase: metH.
Reduced riboflavin <=> Riboflavin. Reduced riboflavin + NADP+ <=> Riboflavin + NADPH + H+ (R05707, EC 1.5.1.41). Catalysed by NAD(P)H-flavin reductase: fre.
Reduced riboflavin <=> Riboflavin. Reduced riboflavin + NAD+ <=> Riboflavin + NADH + H+ (R09750, EC 1.5.1.41). Catalysed by NAD(P)H-flavin reductase: fre.
Linamarin <=> Acetone cyanohydrin. Linamarin + H2O <=> Acetone cyanohydrin + beta-D-Glucose (R10040, EC 3.2.1.21). Catalysed by beta-glucosidase: ACOJRU_16340.
(S)-2-Aminobutanoate <=> gamma-L-Glutamyl-L-2-aminobutyrate. ATP + L-Glutamate + (S)-2-Aminobutanoate <=> ADP + Orthophosphate + gamma-L-Glutamyl-L-2-aminobutyrate (R10993, EC 6.3.2.2). Catalysed by glutamate---cysteine ligase: gshA.
gamma-L-Glutamyl-L-2-aminobutyrate <=> Ophthalmate. ATP + gamma-L-Glutamyl-L-2-aminobutyrate + Glycine <=> ADP + Orthophosphate + Ophthalmate (R10994, EC 6.3.2.3). Catalysed by glutathione synthase: gshB.
Acyl-[acyl-carrier protein] <=> Acyl phosphate. Acyl-[acyl-carrier protein] + Orthophosphate <=> Acyl phosphate + Acyl-carrier protein (R12240, EC 2.3.1.274). Catalysed by phosphate acyltransferase: plsX (ACOJRU_07580).
Daidzin <=> Daidzein. Daidzin + H2O <=> Daidzein + beta-D-Glucose (R13051, EC 3.2.1.21). Catalysed by beta-glucosidase: ACOJRU_16340.
Acyl-[acyl-carrier protein] + Malonyl-[acyl-carrier protein] <=> 3-Oxoacyl-[acyl-carrier protein] + CO2 + Acyl-carrier protein (R02768, EC 2.3.1.179, 2.3.1.41). Catalysed by 3-oxoacyl-[acyl-carrier-protein] synthase I: fabB; 3-oxoacyl-[acyl-carrier-protein] synthase II: fabF.

[Other genes on the map]
ccoN (ACOJRU_08725): cytochrome c oxidase cbb3-type subunit I [K00404; EC 7.1.1.9]
ccoO (ACOJRU_08720): cytochrome c oxidase cbb3-type subunit II [K00405]
ccoP (ACOJRU_08710): cytochrome c oxidase cbb3-type subunit III [K00406]
petA (ACOJRU_03350): ubiquinol-cytochrome c reductase iron-sulfur subunit [K00411; EC 7.1.1.8]
cydX (ACOJRU_16420): cytochrome bd-I ubiquinol oxidase subunit X [K00424; EC 7.1.1.7]
atpB (ACOJRU_17605): F-type H+-transporting ATPase subunit a [K02108]
atpE (ACOJRU_17600): F-type H+-transporting ATPase subunit c [K02110]
atpA (ACOJRU_17585): F-type H+/Na+-transporting ATPase subunit alpha [K02111; EC 7.1.2.2, 7.2.2.1]
atpD (ACOJRU_17575): F-type H+/Na+-transporting ATPase subunit beta [K02112; EC 7.1.2.2, 7.2.2.1]
atpH (ACOJRU_17590): F-type H+-transporting ATPase subunit delta [K02113]
ACOJRU_17570: F0F1 ATP synthase subunit epsilon [K02114]
atpG (ACOJRU_17580): F-type H+-transporting ATPase subunit gamma [K02115]
ctaD (ACOJRU_17125): cytochrome c oxidase subunit I [K02274; EC 7.1.1.9]
coxB (ACOJRU_17130): cytochrome c oxidase subunit II [K02275; EC 7.1.1.9]
mrcB (ACOJRU_01745): penicillin-binding protein 1B [K05365; EC 2.4.99.28, 3.4.16.4]
mrdA (ACOJRU_09875): penicillin-binding protein 2 [K05515; EC 3.4.16.4]

[Modules complete in this genome]
Valine/isoleucine biosynthesis, pyruvate => valine / 2-oxobutanoate => isoleucine (M00019)
Cysteine biosynthesis, serine => cysteine (M00021)
Shikimate pathway, phosphoenolpyruvate + erythrose-4P => chorismate (M00022)
Tryptophan biosynthesis, chorismate => tryptophan (M00023)
Histidine biosynthesis, PRPP => histidine (M00026)
De novo purine biosynthesis, PRPP + glutamine => IMP (M00048)
Adenine ribonucleotide biosynthesis, IMP => ADP,ATP (M00049)
Cytochrome c oxidase, cbb3-type (M00156)
Leucine degradation, leucine => acetoacetate + acetyl-CoA (M00036)
CMP-KDO biosynthesis, ribulose-5P => CMP-KDO (M00063)
Succinate dehydrogenase, prokaryotes (M00149)
Citrate cycle, first carbon oxidation, oxaloacetate => 2-oxoglutarate (M00010)
Citrate cycle, second carbon oxidation, 2-oxoglutarate => oxaloacetate (M00011)
Glyoxylate cycle (M00012)
Glycolysis, core module involving three-carbon compounds (M00002)
Gluconeogenesis, oxaloacetate => fructose-6P (M00003)
Pentose phosphate pathway, oxidative phase, glucose-6P => ribulose-5P (M00006)
Glycolysis (Embden-Meyerhof pathway), glucose => pyruvate (M00001)
Ubiquinone biosynthesis, prokaryotes, chorismate (+ polyprenyl-PP) => ubiquinol (M00117)
Glutathione biosynthesis, glutamate => glutathione (M00118)
Pentose phosphate pathway, non-oxidative phase, fructose-6P => ribose-5P (M00007)
Entner-Doudoroff pathway, glucose-6P => glyceraldehyde-3P + pyruvate (M00008)
Lysine biosynthesis, succinyl-DAP pathway, aspartate => lysine (M00016)
Threonine biosynthesis, aspartate => homoserine => threonine (M00018)
Coenzyme A biosynthesis, pantothenate => CoA (M00120)
Heme biosynthesis, plants and bacteria, glutamate => heme (M00121)
Biotin biosynthesis, pimeloyl-ACP/CoA => biotin (M00123)
Pyridoxal phosphate biosynthesis, erythrose-4P => pyridoxal-P (M00124)
Assimilatory sulfate reduction, sulfate => H2S (M00176)
Cytochrome bc1 complex respiratory unit (M00151)
Cytochrome c oxidase, prokaryotes (M00155)
UDP-Glc biosynthesis, Glc => UDP-Glc (M00549)
Betaine biosynthesis, choline => betaine (M00555)
UDP-Gal biosynthesis, Gal => UDP-Gal (M00554)
Isoleucine biosynthesis, threonine => 2-oxobutanoate => isoleucine (M00570)
F-type ATPase, prokaryotes and chloroplasts (M00157)
Phosphate acetyltransferase-acetate kinase pathway, acetyl-CoA => acetate (M00579)
Leucine biosynthesis, 2-oxoisovalerate => 2-oxoisocaproate (M00432)
Fatty acid biosynthesis, elongation (M00083)
CAM (Crassulacean acid metabolism), dark (M00168)
Pyruvate oxidation, pyruvate => acetyl-CoA (M00307)
beta-Oxidation (M00087)
Phosphatidylethanolamine (PE) biosynthesis, PA => PS => PE (M00093)
Glycogen degradation, glycogen => glucose-6P (M00855)
dTDP-L-Rha biosynthesis, Glc-1P => dTDP-L-Rha (M00793)
Glycogen biosynthesis, glucose-1P => glycogen/starch (M00854)
Lipoic acid biosynthesis, plants and bacteria, octanoyl-ACP => dihydrolipoyl-E2/H (M00881)
Proline degradation, proline => glutamate (M00970)
UDP-GlcNAc biosynthesis, prokaryotes, Fru-6P => UDP-GlcNAc (M00909)
UDP-MurNAc biosynthesis, Fru-6P => UDP-MurNAc (M00995)
GDP-L-Fuc biosynthesis, GDP-Man => GDP-L-Fuc (M01016)
UDP-ManNAcA biosynthesis, UDP-GlcNAc => UDP-ManNAcA (M01014)
Methylcitrate cycle (M00982)
